Pathway: Glycine, serine and threonine metabolism - Acidovorax sp. FHTAMBA
KEGG pathway acix00260
Organism: Acidovorax sp. FHTAMBA (Prokaryotes > Bacteria > Betaproteobacteria > Acidovorax)
The steps and any description are KEGG's general ones. This genome's genes are matched to them by orthology.
Only part of this genome's gene assignments is listed here.
Class: Metabolism > Amino acid metabolism

Serine is derived from 3-phospho-D-glycerate, an intermediate of glycolysis, and glycine is derived from serine. Threonine is an essential amino acid, which animals cannot synthesize. In bacteria and plants, threonine is derived from aspartate.

Glycine cleavage system (module M00621, partly present):
1) Glycine + Lipoylprotein => [Protein]-S8-aminomethyldihydrolipoyllysine + CO2. Reaction R03425.
2) [Protein]-S8-aminomethyldihydrolipoyllysine + Tetrahydrofolate <=> Dihydrolipoylprotein + 5,10-Methylenetetrahydrofolate + Ammonia (R04125, EC 2.1.2.10). Catalysed by glycine cleavage system T protein (aminomethyltransferase): gcvT (AAFF19_12225).
3) Dihydrolipoylprotein => Lipoylprotein. Dihydrolipoylprotein + NAD+ <=> Lipoylprotein + NADH + H+ (R03815, EC 1.8.1.4). Catalysed by dihydrolipoyl dehydrogenase: lpdA (AAFF19_12735), lpdA (AAFF19_13750).
4) From the substrate of step 2: Glycine + Tetrahydrofolate => Ammonia + 5,10-Methylenetetrahydrofolate. Glycine + Tetrahydrofolate + NAD+ <=> 5,10-Methylenetetrahydrofolate + Ammonia + CO2 + NADH + H+ (R01221, EC 1.4.1.27). Catalysed by dihydrolipoyl dehydrogenase: lpdA; glycine cleavage system T protein (aminomethyltransferase): gcvT.

Further reactions:
3-Phosphonooxypyruvate <=> O-Phospho-L-serine. O-Phospho-L-serine + 2-Oxoglutarate <=> 3-Phosphonooxypyruvate + L-Glutamate (R04173, EC 2.6.1.52). Catalysed by phosphoserine aminotransferase: serC (AAFF19_14765).
2-Phospho-D-glycerate <=> 3-Phospho-D-glycerate (R01518, EC 5.4.2.11). Catalysed by 2,3-bisphosphoglycerate-dependent phosphoglycerate mutase: gpmA (AAFF19_18540).
